A KEGG organism pathway
Organism: Escherichia coli O6:K2:H1 CFT073 (UPEC) (Prokaryotes > Bacteria > Enterobacteria > Escherichia)
Derived from the reference map by orthology, which does not show that the pathway is active here.

Reactions:
sn-Glycerol 3-phosphate => 1-Acyl-sn-glycerol 3-phosphate. sn-Glycerol 3-phosphate + Acyl-CoA <=> 1-Acyl-sn-glycerol 3-phosphate + CoA (R00851, EC 2.3.1.15). Catalysed by glycerol-3-phosphate O-acyltransferase: plsB (c5011).
1-Acyl-sn-glycerol 3-phosphate => Phosphatidate. Phosphatidate + CoA <=> 1-Acyl-sn-glycerol 3-phosphate + Acyl-CoA (R02241, EC 2.3.1.51). Catalysed by 1-acyl-sn-glycerol-3-phosphate acyltransferase: plsC (c3758).
Glycerol => sn-Glycerol 3-phosphate. ATP + Glycerol <=> ADP + sn-Glycerol 3-phosphate (R00847, EC 2.7.1.30). Catalysed by glycerol kinase: glpK (c4878).
Acyl phosphate + sn-Glycerol 3-phosphate => 1-Acyl-sn-glycerol 3-phosphate. Acyl phosphate + sn-Glycerol 3-phosphate <=> 1-Acyl-sn-glycerol 3-phosphate + Orthophosphate (R12241, EC 2.3.1.275). Catalysed by acyl phosphate:glycerol-3-phosphate acyltransferase: ygiH (c3809).
1,2-Diacyl-sn-glycerol => Phosphatidate. ATP + 1,2-Diacyl-sn-glycerol <=> ADP + Phosphatidate (R02240, EC 2.7.1.107). Catalysed by diacylglycerol kinase (ATP): dgkA (c5013).
Digalactosyl-diacylglycerol => 1,2-Diacyl-3-beta-D-galactosyl-sn-glycerol. Digalactosyl-diacylglycerol + H2O <=> 1,2-Diacyl-3-beta-D-galactosyl-sn-glycerol + D-Galactose (R04470, EC 3.2.1.22). Catalysed by alpha-galactosidase: melA (c5124).
Glycerol <=> Glycerone. Glycerol + NAD+ <=> Glycerone + NADH + H+ (R01034, EC 1.1.1.6). Catalysed by glycerol dehydrogenase: gldA (c4904).
Glycerone => Glycerone phosphate. Phosphoenolpyruvate + Glycerone <=> Pyruvate + Glycerone phosphate (R01012, EC 2.7.1.121). Catalysed by phosphoenolpyruvate---glycerone phosphotransferase subunit DhaK: ycgT (c1658); phosphoenolpyruvate---glycerone phosphotransferase subunit DhaL: c1657; phosphoenolpyruvate---glycerone phosphotransferase subunit DhaM: ycgC (c1656).
D-Glycerate => 2-Phospho-D-glycerate. D-Glycerate + ATP <=> 2-Phospho-D-glycerate + ADP (R08572, EC 2.7.1.165). Catalysed by glycerate 2-kinase: ybbZ (c0628), yhaD (c3879).
Glycerol <=> D-Glyceraldehyde. Glycerol + NADP+ <=> D-Glyceraldehyde + NADPH + H+ (R01041, EC 1.1.1.2). Catalysed by alcohol dehydrogenase (NADP+): yahK (c0447).
Acyl-[acyl-carrier protein] => Acyl phosphate. Acyl-[acyl-carrier protein] + Orthophosphate <=> Acyl phosphate + Acyl-carrier protein (R12240, EC 2.3.1.274). Catalysed by phosphate acyltransferase: plsX (c1359).

This pathway is Glycerolipid metabolism - Escherichia coli O6:K2:H1 CFT073 (UPEC).
KEGG pathway ecc00561
Class: Metabolism > Lipid metabolism
